Model Exported from COBRA Toolbox (BioSystemsUM/merlinv4_paper): C5-Branched dibasic acid metabolism
Organism: Toxoplasma gondii ME49
6 reactions and 7 genes.

1. (2R,3S)-3-methylmalate:NAD+ oxidoreductase (R00994)
   NADH + CO2 + H+ + 2-Oxobutanoate ⇌ NAD+ + D-erythro-3-Methylmalate  (unknownCompartment1)
   Genes: TGME49_313140 or TGME49_266760
   Note: Included by getKEGGModelForOrganism (using HMMs)

2. 2-methylmaleate hydratase; (R03898)
   H2O + 2-Methylmaleate ⇌ D-erythro-3-Methylmalate  (unknownCompartment1)
   Genes: TGME49_226730
   Note: Included by getKEGGModelForOrganism (using HMMs)

3. cis-Aconitate carboxy-lyase (R02243)
   cis-Aconitate ⇌ CO2 + Itaconate  (unknownCompartment1)
   Genes: TGME49_213680
   Note: Included by getKEGGModelForOrganism (using HMMs)

4. Itaconate:CoA ligase (ADP-forming) (R02404)
   ATP + CoA + Itaconate ⇌ ADP + Orthophosphate + Itaconyl-CoA  (unknownCompartment1)
   Genes: SCSA [TGME49_290600] or TGME49_309752
   Note: Included by getKEGGModelForOrganism (using HMMs)

5. trans-aconitate decarboxylase (R11749)
   trans-Aconitate ⇌ CO2 + Itaconate  (unknownCompartment1)
   Genes: TGME49_263190
   Note: Included by getKEGGModelForOrganism (using HMMs)

6. (R)-2-Methylmalate hydro-lyase (2-methylmaleate-forming) (R03896)
   (R)-2-Methylmalate ⇌ H2O + 2-Methylmaleate  (unknownCompartment1)
   Genes: TGME49_226730
   Note: Included by getKEGGModelForOrganism (using HMMs)

Genes: TGME49_313140, TGME49_266760, TGME49_213680, SCSA, TGME49_309752, TGME49_226730, TGME49_263190